Pathway: Biosynthesis of cofactors - Advenella kashmirensis
KEGG pathway aka01240
Organism: Advenella kashmirensis (Prokaryotes > Bacteria > Betaproteobacteria > Advenella)
Projected from a reference pathway through KEGG orthologs, so not all of it need apply to this organism.
Class: Pathway map

[Pyrimidine ribonucleotide biosynthesis, UMP => UDP/UTP,CDP/CTP (module M00052, complete in this genome)]
Step 1: UMP <=> UDP. ATP + UMP <=> ADP + UDP (R00158, EC 2.7.4.22). Catalysed by uridylate kinase: pyrH (TKWG_11595).
Step 2: UDP <=> UTP. ATP + UDP <=> ADP + UTP (R00156, EC 2.7.4.6). Catalysed by nucleoside-diphosphate kinase: TKWG_13490.
Step 3: UTP => CTP. ATP + UTP + Ammonia <=> ADP + Orthophosphate + CTP (R00571, EC 6.3.4.2). Catalysed by CTP synthase: pyrG (TKWG_15905). Alternatively: ATP + UTP + L-Glutamine + H2O <=> ADP + Orthophosphate + CTP + L-Glutamate (R00573, EC 6.3.4.2). Catalysed by CTP synthase: pyrG.
Step 4: CTP <=> CDP. ATP + CDP <=> ADP + CTP (R00570, EC 2.7.4.6). Catalysed by nucleoside-diphosphate kinase: TKWG_13490.

[Lipoic acid biosynthesis, plants and bacteria, octanoyl-ACP => dihydrolipoyl-E2/H (module M00881, complete in this genome)]
Step 1: Octanoyl-[acp] => [Lipoyl-carrier protein E2]-N6-octanoyl-L-lysine. Octanoyl-[acp] + Lipoyl-carrier protein E2 <=> [Lipoyl-carrier protein E2]-N6-octanoyl-L-lysine + Acyl-carrier protein (R12427, EC 2.3.1.181). Catalysed by lipoyl(octanoyl) transferase: TKWG_04410.
Step 2: [Lipoyl-carrier protein E2]-N6-octanoyl-L-lysine => Enzyme N6-(dihydrolipoyl)lysine. [Lipoyl-carrier protein E2]-N6-octanoyl-L-lysine + [Fe-S] cluster scaffold protein carrying a [4Fe-4S]2+ cluster + 2 S-Adenosyl-L-methionine + 2 Reduced [2Fe-2S] ferredoxin + 8 H+ <=> Enzyme N6-(dihydrolipoyl)lysine + [Fe-S] cluster scaffold protein + 2 Hydrogen sulfide + 4 Fe2+ + 2 L-Methionine + 2 5'-Deoxyadenosine + 2 Oxidized [2Fe-2S] ferredoxin (R12423, EC 2.8.1.8). Catalysed by lipoyl synthase: TKWG_04415.
Step 3: From the substrate of step 1: Octanoyl-[acp] => [Glycine cleavage system H]-N6-octanoyl-L-lysine. Octanoyl-[acp] + Glycine cleavage system H <=> [Glycine cleavage system H]-N6-octanoyl-L-lysine + Acyl-carrier protein (R12428, EC 2.3.1.181). Catalysed by lipoyl(octanoyl) transferase: TKWG_04410.
Step 4: [Glycine cleavage system H]-N6-octanoyl-L-lysine => Dihydrolipoylprotein. [Glycine cleavage system H]-N6-octanoyl-L-lysine + [Fe-S] cluster scaffold protein carrying a [4Fe-4S]2+ cluster + 2 S-Adenosyl-L-methionine + 2 Reduced [2Fe-2S] ferredoxin + 8 H+ <=> Dihydrolipoylprotein + [Fe-S] cluster scaffold protein + 2 Hydrogen sulfide + 4 Fe2+ + 2 L-Methionine + 2 5'-Deoxyadenosine + 2 Oxidized [2Fe-2S] ferredoxin (R12424, EC 2.8.1.8). Catalysed by lipoyl synthase: TKWG_04415.

[Riboflavin biosynthesis, plants and bacteria, GTP => riboflavin/FMN/FAD (module M00125, partly present)]
Step 1: GTP => 2,5-Diamino-6-(5-phospho-D-ribosylamino)pyrimidin-4(3H)-one. GTP + 4 H2O <=> Formate + 2,5-Diamino-6-(5-phospho-D-ribosylamino)pyrimidin-4(3H)-one + 2 Orthophosphate (R00425, EC 3.5.4.25). Catalysed by 3,4-dihydroxy 2-butanone 4-phosphate synthase / GTP cyclohydrolase II: TKWG_20160.
Step 2: 2,5-Diamino-6-(5-phospho-D-ribosylamino)pyrimidin-4(3H)-one => 5-Amino-6-(5'-phosphoribosylamino)uracil. 2,5-Diamino-6-(5-phospho-D-ribosylamino)pyrimidin-4(3H)-one + H2O <=> 5-Amino-6-(5'-phosphoribosylamino)uracil + Ammonia (R03459, EC 3.5.4.26). Catalysed by diaminohydroxyphosphoribosylaminopyrimidine deaminase / 5-amino-6-(5-phosphoribosylamino)uracil reductase: TKWG_06445.
Step 3: 5-Amino-6-(5'-phosphoribosylamino)uracil => 5-Amino-6-(5'-phospho-D-ribitylamino)uracil. 5-Amino-6-(5'-phospho-D-ribitylamino)uracil + NADP+ <=> 5-Amino-6-(5'-phosphoribosylamino)uracil + NADPH + H+ (R03458, EC 1.1.1.193). Catalysed by diaminohydroxyphosphoribosylaminopyrimidine deaminase / 5-amino-6-(5-phosphoribosylamino)uracil reductase: TKWG_06445.
Step 4: 5-Amino-6-(5'-phospho-D-ribitylamino)uracil => 5-Amino-6-(1-D-ribitylamino)uracil. Reaction R07280. No gene is listed for this step.
Step 5: New starting compound: D-Ribulose 5-phosphate => L-3,4-Dihydroxybutan-2-one 4-phosphate. D-Ribulose 5-phosphate <=> L-3,4-Dihydroxybutan-2-one 4-phosphate + Formate (R07281, EC 4.1.99.12). Catalysed by 3,4-dihydroxy 2-butanone 4-phosphate synthase / GTP cyclohydrolase II: TKWG_20160.
Step 6: 5-Amino-6-(1-D-ribitylamino)uracil + L-3,4-Dihydroxybutan-2-one 4-phosphate => 6,7-Dimethyl-8-(D-ribityl)lumazine. 5-Amino-6-(1-D-ribitylamino)uracil + L-3,4-Dihydroxybutan-2-one 4-phosphate <=> 6,7-Dimethyl-8-(D-ribityl)lumazine + 2 H2O + Orthophosphate (R04457, EC 2.5.1.78). Catalysed by 6,7-dimethyl-8-ribityllumazine synthase: TKWG_13105, ribH (TKWG_20155).
Step 7: 6,7-Dimethyl-8-(D-ribityl)lumazine => Riboflavin. 2 6,7-Dimethyl-8-(D-ribityl)lumazine <=> Riboflavin + 5-Amino-6-(1-D-ribitylamino)uracil (R00066, EC 2.5.1.9). Catalysed by riboflavin synthase: TKWG_06450.
Step 8: Riboflavin => FMN. ATP + Riboflavin <=> ADP + FMN (R00549, EC 2.7.1.26). Catalysed by riboflavin kinase / FMN adenylyltransferase: TKWG_14900.
Step 9: FMN => FAD. ATP + FMN <=> Diphosphate + FAD (R00161, EC 2.7.7.2). Catalysed by riboflavin kinase / FMN adenylyltransferase: TKWG_14900.

[Ubiquinone biosynthesis, prokaryotes, chorismate (+ polyprenyl-PP) => ubiquinol (module M00117, partly present)]
Step 1: Chorismate <=> 4-Hydroxybenzoate. 4-Hydroxybenzoate + Pyruvate <=> Chorismate (R01302, EC 4.1.3.40). Catalysed by chorismate lyase: TKWG_12180.
Step 2: 4-Hydroxybenzoate + all-trans-Polyprenyl diphosphate => 4-Hydroxy-3-polyprenylbenzoate. Reaction R05000. No gene is listed for this step.
Step 3: 4-Hydroxy-3-polyprenylbenzoate => 2-Polyprenylphenol. 2-Polyprenylphenol + CO2 <=> 4-Hydroxy-3-polyprenylbenzoate (R04985, EC 4.1.1.98). Catalysed by 4-hydroxy-3-polyprenylbenzoate decarboxylase: TKWG_07155; flavin prenyltransferase: TKWG_03395.
Step 4: 2-Polyprenylphenol => 2-Polyprenyl-6-hydroxyphenol. Reaction R08768. No gene is listed for this step.
Step 5: 2-Polyprenyl-6-hydroxyphenol => 2-Polyprenyl-6-methoxyphenol. 2-Polyprenyl-6-hydroxyphenol + S-Adenosyl-L-methionine <=> 2-Polyprenyl-6-methoxyphenol + S-Adenosyl-L-homocysteine (R08769, EC 2.1.1.222). Catalysed by 2-polyprenyl-6-hydroxyphenyl methylase / 3-demethylubiquinone-9 3-methyltransferase: TKWG_10545.
Step 6: 2-Polyprenyl-6-methoxyphenol => 2-Methoxy-6-all-trans-polyprenyl-1,4-benzoquinol. 2-Polyprenyl-6-methoxyphenol + Oxygen <=> 2-Methoxy-6-all-trans-polyprenyl-1,4-benzoquinol + H2O (R12658, EC 1.14.13.-). Catalysed by 2-octaprenyl-6-methoxyphenol hydroxylase: TKWG_18310.
Step 7: 2-Methoxy-6-all-trans-polyprenyl-1,4-benzoquinol => 5-Methoxy-2-methyl-3-(all-trans-polyprenyl)benzene-1,4-diol. S-Adenosyl-L-methionine + 2-Methoxy-6-all-trans-polyprenyl-1,4-benzoquinol <=> S-Adenosyl-L-homocysteine + 5-Methoxy-2-methyl-3-(all-trans-polyprenyl)benzene-1,4-diol (R09737, EC 2.1.1.201). Catalysed by demethylmenaquinone methyltransferase / 2-methoxy-6-polyprenyl-1,4-benzoquinol methylase: ubiE (TKWG_03685).
Step 8: 5-Methoxy-2-methyl-3-(all-trans-polyprenyl)benzene-1,4-diol => 3-Demethylubiquinol. 5-Methoxy-2-methyl-3-(all-trans-polyprenyl)benzene-1,4-diol + Reduced acceptor + Oxygen <=> 3-Demethylubiquinol + Acceptor + H2O (R12067, EC 1.14.99.60). Catalysed by 3-demethoxyubiquinol 3-hydroxylase: TKWG_20460.
Step 9: 3-Demethylubiquinol => Ubiquinol. S-Adenosyl-L-methionine + 3-Demethylubiquinol <=> S-Adenosyl-L-homocysteine + Ubiquinol (R12657, EC 2.1.1.64). Catalysed by 2-polyprenyl-6-hydroxyphenyl methylase / 3-demethylubiquinone-9 3-methyltransferase: TKWG_10545.

[Tetrahydrofolate biosynthesis, mediated by ribA and trpF, GTP => THF (module M00840, partly present)]
Step 1: GTP => 2,5-Diamino-6-(5-phospho-D-ribosylamino)pyrimidin-4(3H)-one. Reaction R00425 (TKWG_20160), as in step 1 of module M00125.
Step 2: 2,5-Diamino-6-(5-phospho-D-ribosylamino)pyrimidin-4(3H)-one => Dihydroneopterin phosphate. Reaction R11072. No gene is listed for this step.
Step 3: Dihydroneopterin phosphate => 7,8-Dihydroneopterin. Reaction R04621. No gene is listed for this step.
Step 4: 7,8-Dihydroneopterin => 6-(Hydroxymethyl)-7,8-dihydropterin. 7,8-Dihydroneopterin <=> Glycolaldehyde + 6-(Hydroxymethyl)-7,8-dihydropterin (R03504, EC 4.1.2.25). Catalysed by 7,8-dihydroneopterin aldolase/epimerase/oxygenase: TKWG_22845.
Step 5: 6-(Hydroxymethyl)-7,8-dihydropterin => 6-Hydroxymethyl-7,8-dihydropterin diphosphate. ATP + 6-(Hydroxymethyl)-7,8-dihydropterin <=> AMP + 6-Hydroxymethyl-7,8-dihydropterin diphosphate (R03503, EC 2.7.6.3). Catalysed by 2-amino-4-hydroxy-6-hydroxymethyldihydropteridine diphosphokinase: TKWG_08265.
Step 6: From the product of step 4: 6-(Hydroxymethyl)-7,8-dihydropterin => Dihydropteroate. 6-(Hydroxymethyl)-7,8-dihydropterin + 4-Aminobenzoate <=> Dihydropteroate + H2O (R03066, EC 2.5.1.15). Catalysed by dihydropteroate synthase: TKWG_08520.
Step 7: From the product of step 5: 6-Hydroxymethyl-7,8-dihydropterin diphosphate => Dihydropteroate. 6-Hydroxymethyl-7,8-dihydropterin diphosphate + 4-Aminobenzoate <=> Diphosphate + Dihydropteroate (R03067, EC 2.5.1.15). Catalysed by dihydropteroate synthase: TKWG_08520.
Step 8: Dihydropteroate => Dihydrofolate. ATP + Dihydropteroate + L-Glutamate <=> ADP + Orthophosphate + Dihydrofolate (R02237, EC 6.3.2.12, 6.3.2.17). Catalysed by dihydrofolate synthase / folylpolyglutamate synthase: TKWG_11525.
Step 9: Dihydrofolate <=> Tetrahydrofolate. Tetrahydrofolate + NAD+ <=> Dihydrofolate + NADH + H+ (R00936, EC 1.5.1.3). Catalysed by dihydrofolate reductase: TKWG_20480. Alternatively: Tetrahydrofolate + NADP+ <=> Dihydrofolate + NADPH + H+ (R00939, EC 1.5.1.3). Catalysed by dihydrofolate reductase: TKWG_20480.

[NAD biosynthesis, aspartate => quinolinate => NAD (module M00115, partly present)]
Step 1: L-Aspartate => Iminoaspartate. L-Aspartate + Oxygen <=> Iminoaspartate + Hydrogen peroxide (R00481, EC 1.4.3.16). Catalysed by L-aspartate oxidase: TKWG_00460. Alternatively: L-Aspartate + NAD+ <=> Iminoaspartate + NADH + H+ (R07410, EC 1.4.1.21). Catalysed by aspartate dehydrogenase: TKWG_07660. Alternatively: L-Aspartate + NADP+ <=> Iminoaspartate + NADPH + H+ (R07407, EC 1.4.1.21). Catalysed by aspartate dehydrogenase: TKWG_07660.
Step 2: Iminoaspartate => Quinolinate. Quinolinate + 2 H2O + Orthophosphate <=> Iminoaspartate + Glycerone phosphate (R04292, EC 2.5.1.72). Catalysed by quinolinate synthase: TKWG_00470.
Step 3: Quinolinate => Nicotinate D-ribonucleotide. Reaction R03348. No gene is listed for this step.
Step 4: Nicotinate D-ribonucleotide => Deamino-NAD+. ATP + Nicotinate D-ribonucleotide <=> Diphosphate + Deamino-NAD+ (R03005, EC 2.7.7.18). Catalysed by nicotinate-nucleotide adenylyltransferase: TKWG_10230.
Step 5: Deamino-NAD+ => NAD+. ATP + Deamino-NAD+ + L-Glutamine + H2O <=> AMP + Diphosphate + NAD+ + L-Glutamate (R00257, EC 6.3.5.1). Catalysed by NAD+ synthase (glutamine-hydrolysing): TKWG_12195.

[Heme biosynthesis, plants and bacteria, glutamate => heme (module M00121, partly present)]
Step 1: L-Glutamate => L-Glutamyl-tRNA(Glu). Reaction R05578. No gene is listed for this step.
Step 2: L-Glutamyl-tRNA(Glu) => (S)-4-Amino-5-oxopentanoate. Reaction R04109. No gene is listed for this step.
Step 3: (S)-4-Amino-5-oxopentanoate => 5-Aminolevulinate. 5-Aminolevulinate <=> (S)-4-Amino-5-oxopentanoate (R02272, EC 5.4.3.8). Catalysed by glutamate-1-semialdehyde 2,1-aminomutase: TKWG_06170.
Step 4: 5-Aminolevulinate => Porphobilinogen. 2 5-Aminolevulinate <=> Porphobilinogen + 2 H2O (R00036, EC 4.2.1.24). Catalysed by porphobilinogen synthase: TKWG_23995.
Step 5: Porphobilinogen => Hydroxymethylbilane. 4 Porphobilinogen + H2O <=> Hydroxymethylbilane + 4 Ammonia (R00084, EC 2.5.1.61). Catalysed by hydroxymethylbilane synthase: hemC (TKWG_10880).
Step 6: Hydroxymethylbilane => Uroporphyrinogen III. Reaction R03165. No gene is listed for this step.
Step 7: Uroporphyrinogen III => Coproporphyrinogen III. Reaction R03197. No gene is listed for this step.
Step 8: Coproporphyrinogen III => Protoporphyrinogen IX. Coproporphyrinogen III + 2 S-Adenosyl-L-methionine <=> Protoporphyrinogen IX + 2 CO2 + 2 L-Methionine + 2 5'-Deoxyadenosine (R06895, EC 1.3.98.3). Catalysed by oxygen-independent coproporphyrinogen III oxidase: TKWG_02085.
Step 9: Protoporphyrinogen IX => Protoporphyrin. Protoporphyrinogen IX + 3 Acceptor <=> Protoporphyrin + 3 Reduced acceptor (R12605, EC 1.3.99.-). Catalysed by protoporphyrinogen IX oxidase: TKWG_15830.
Step 10: Protoporphyrin => Heme. Protoporphyrin + Fe2+ <=> Heme + 2 H+ (R00310, EC 4.98.1.1). Catalysed by protoporphyrin/coproporphyrin ferrochelatase: hemH (TKWG_17850).

[Siroheme biosynthesis, glutamyl-tRNA => siroheme (module M00846, partly present)]
Step 1: L-Glutamyl-tRNA(Glu) => (S)-4-Amino-5-oxopentanoate. Reaction R04109. No gene is listed for this step.
Step 2: (S)-4-Amino-5-oxopentanoate => 5-Aminolevulinate. Reaction R02272 (TKWG_06170), as in step 3 of module M00121.
Step 3: 5-Aminolevulinate => Porphobilinogen. Reaction R00036 (TKWG_23995), as in step 4 of module M00121.
Step 4: Porphobilinogen => Hydroxymethylbilane. Reaction R00084 (hemC), as in step 5 of module M00121.
Step 5: Hydroxymethylbilane => Uroporphyrinogen III. Reaction R03165. No gene is listed for this step.
Step 6: Uroporphyrinogen III => Precorrin 2. 2 S-Adenosyl-L-methionine + Uroporphyrinogen III <=> 2 S-Adenosyl-L-homocysteine + Precorrin 2 (R03194, EC 2.1.1.107). Catalysed by uroporphyrin-III C-methyltransferase / precorrin-2 dehydrogenase / sirohydrochlorin ferrochelatase: TKWG_06085; uroporphyrin-III C-methyltransferase: TKWG_06070; uroporphyrin-III C-methyltransferase: TKWG_10895.
Step 7: Precorrin 2 => Sirohydrochlorin. Precorrin 2 + NAD+ <=> Sirohydrochlorin + NADH + H+ (R03947, EC 1.3.1.76). Catalysed by uroporphyrin-III C-methyltransferase / precorrin-2 dehydrogenase / sirohydrochlorin ferrochelatase: TKWG_06085.
Step 8: Sirohydrochlorin => Siroheme. Siroheme + 2 H+ <=> Fe2+ + Sirohydrochlorin (R02864, EC 4.99.1.4). Catalysed by uroporphyrin-III C-methyltransferase / precorrin-2 dehydrogenase / sirohydrochlorin ferrochelatase: TKWG_06085.

[Thiamine biosynthesis, prokaryotes, AIR (+ DXP/glycine) => TMP/TPP (module M00895, partly present)]
Step 1: Sulfur-carrier protein => Adenylyl-[sulfur-carrier protein]. Reaction R07459. No gene is listed for this step.
Step 2: Adenylyl-[sulfur-carrier protein] => Thiocarboxy-[sulfur-carrier protein]. Reaction R07461. No gene is listed for this step.
Step 3: New starting compound: Glycine => Iminoglycine. Glycine + Oxygen <=> Iminoglycine + Hydrogen peroxide (R07463, EC 1.4.3.19). Catalysed by glycine oxidase: TKWG_18405.
Step 4: 1-Deoxy-D-xylulose 5-phosphate + Iminoglycine + Thiocarboxy-[sulfur-carrier protein] => 2-[(2R,5Z)-2-Carboxy-4-methylthiazol-5(2H)-ylidene]ethyl phosphate. 1-Deoxy-D-xylulose 5-phosphate + Iminoglycine + Thiocarboxy-[sulfur-carrier protein] <=> 2-[(2R,5Z)-2-Carboxy-4-methylthiazol-5(2H)-ylidene]ethyl phosphate + Sulfur-carrier protein + 2 H2O (R10247, EC 2.8.1.10). Catalysed by thiazole synthase: thiG (TKWG_18415).
Step 5: 2-[(2R,5Z)-2-Carboxy-4-methylthiazol-5(2H)-ylidene]ethyl phosphate => 2-(2-Carboxy-4-methylthiazol-5-yl)ethyl phosphate. Reaction R09977. No gene is listed for this step.
Step 6: New starting compound: Aminoimidazole ribotide => 4-Amino-2-methyl-5-(phosphooxymethyl)pyrimidine. Aminoimidazole ribotide + S-Adenosyl-L-methionine <=> 4-Amino-2-methyl-5-(phosphooxymethyl)pyrimidine + 5'-Deoxyadenosine + L-Methionine + Formate + CO (R03472, EC 4.1.99.17). Catalysed by phosphomethylpyrimidine synthase: TKWG_06075.
Step 7: 4-Amino-2-methyl-5-(phosphooxymethyl)pyrimidine => 4-Amino-5-hydroxymethyl-2-methylpyrimidine diphosphate. ATP + 4-Amino-2-methyl-5-(phosphooxymethyl)pyrimidine <=> ADP + 4-Amino-5-hydroxymethyl-2-methylpyrimidine diphosphate (R04509, EC 2.7.4.7). Catalysed by hydroxymethylpyrimidine/phosphomethylpyrimidine kinase: TKWG_03755, TKWG_06180.
Step 8: 4-Amino-5-hydroxymethyl-2-methylpyrimidine diphosphate + 2-(2-Carboxy-4-methylthiazol-5-yl)ethyl phosphate => Thiamin monophosphate. 4-Amino-5-hydroxymethyl-2-methylpyrimidine diphosphate + 2-(2-Carboxy-4-methylthiazol-5-yl)ethyl phosphate <=> Thiamin monophosphate + Diphosphate + CO2 (R10712, EC 2.5.1.3). Catalysed by thiamine-phosphate pyrophosphorylase: thiE (TKWG_06175).
Step 9: Thiamin monophosphate => Thiamin diphosphate. ATP + Thiamin monophosphate <=> ADP + Thiamin diphosphate (R00617, EC 2.7.4.16). Catalysed by thiamine-monophosphate kinase: TKWG_20145.

[Pyridoxal phosphate biosynthesis, erythrose-4P => pyridoxal-P (module M00124, partly present)]
Step 1: D-Erythrose 4-phosphate <=> 4-Phospho-D-erythronate. Reaction R01825. No gene is listed for this step.
Step 2: 4-Phospho-D-erythronate <=> 2-Oxo-3-hydroxy-4-phosphobutanoate. Reaction R04210. No gene is listed for this step.
Step 3: 2-Oxo-3-hydroxy-4-phosphobutanoate <=> O-Phospho-4-hydroxy-L-threonine. O-Phospho-4-hydroxy-L-threonine + 2-Oxoglutarate <=> 2-Oxo-3-hydroxy-4-phosphobutanoate + L-Glutamate (R05085, EC 2.6.1.52). Catalysed by phosphoserine aminotransferase: TKWG_10560.
Step 4: O-Phospho-4-hydroxy-L-threonine => 2-Amino-3-oxo-4-phosphonooxybutyrate. O-Phospho-4-hydroxy-L-threonine + NAD+ <=> 2-Amino-3-oxo-4-phosphonooxybutyrate + NADH + H+ (R05681, EC 1.1.1.262). Catalysed by 4-hydroxythreonine-4-phosphate dehydrogenase: TKWG_07990.
Step 5: 2-Amino-3-oxo-4-phosphonooxybutyrate => 3-Amino-2-oxopropyl phosphate. 2-Amino-3-oxo-4-phosphonooxybutyrate <=> 3-Amino-2-oxopropyl phosphate + CO2 (R07406, EC 1.1.1.262). Catalysed by 4-hydroxythreonine-4-phosphate dehydrogenase: TKWG_07990.
Step 6: 3-Amino-2-oxopropyl phosphate => Pyridoxine phosphate. 3-Amino-2-oxopropyl phosphate + 1-Deoxy-D-xylulose 5-phosphate <=> Pyridoxine phosphate + Orthophosphate + 2 H2O (R05838, EC 2.6.99.2). Catalysed by pyridoxine 5-phosphate synthase: TKWG_12100.
Step 7: Pyridoxine phosphate => Pyridoxal phosphate. Pyridoxine phosphate + Oxygen <=> Hydrogen peroxide + Pyridoxal phosphate (R00278, EC 1.4.3.5). Catalysed by pyridoxamine 5'-phosphate oxidase: TKWG_07955.

[Pimeloyl-ACP biosynthesis, BioC-BioH pathway, malonyl-ACP => pimeloyl-ACP (module M00572, partly present)]
Step 1: Malonyl-[acyl-carrier protein] => Malonyl-[acp] methyl ester. S-Adenosyl-L-methionine + Malonyl-[acyl-carrier protein] <=> S-Adenosyl-L-homocysteine + Malonyl-[acp] methyl ester (R09543, EC 2.1.1.197). Catalysed by malonyl-CoA O-methyltransferase: TKWG_04715.
Step 2: Malonyl-[acp] methyl ester => 3-Ketoglutaryl-[acp] methyl ester. Malonyl-[acp] methyl ester + Malonyl-[acyl-carrier protein] <=> 3-Ketoglutaryl-[acp] methyl ester + CO2 + Acyl-carrier protein (R10115, EC 2.3.1.179, 2.3.1.41). Catalysed by 3-oxoacyl-[acyl-carrier-protein] synthase I: TKWG_25060; 3-oxoacyl-[acyl-carrier-protein] synthase II: TKWG_09875, TKWG_25075.
Step 3: 3-Ketoglutaryl-[acp] methyl ester => 3-Hydroxyglutaryl-[acp] methyl ester. 3-Ketoglutaryl-[acp] methyl ester + NADPH + H+ <=> 3-Hydroxyglutaryl-[acp] methyl ester + NADP+ (R10116, EC 1.1.1.100). Catalysed by 3-oxoacyl-[acyl-carrier protein] reductase: TKWG_00205, TKWG_01120, TKWG_08860, fabG (TKWG_09865), fabG (TKWG_12535), TKWG_12595, fabG (TKWG_18550), TKWG_20655, TKWG_21580, TKWG_25070.
Step 4: 3-Hydroxyglutaryl-[acp] methyl ester => Enoylglutaryl-[acp] methyl ester. Reaction R10117. No gene is listed for this step.
Step 5: Enoylglutaryl-[acp] methyl ester => Glutaryl-[acp] methyl ester. Reaction R10118. No gene is listed for this step.
Step 6: Glutaryl-[acp] methyl ester => 3-Ketopimeloyl-[acp] methyl ester. Glutaryl-[acp] methyl ester + Malonyl-[acyl-carrier protein] <=> 3-Ketopimeloyl-[acp] methyl ester + CO2 + Acyl-carrier protein (R10119, EC 2.3.1.179, 2.3.1.41). Catalysed by 3-oxoacyl-[acyl-carrier-protein] synthase I: TKWG_25060; 3-oxoacyl-[acyl-carrier-protein] synthase II: TKWG_09875, TKWG_25075.
Step 7: 3-Ketopimeloyl-[acp] methyl ester => 3-Hydroxypimeloyl-[acp] methyl ester. 3-Ketopimeloyl-[acp] methyl ester + NADPH + H+ <=> 3-Hydroxypimeloyl-[acp] methyl ester + NADP+ (R10120, EC 1.1.1.100). Catalysed by 3-oxoacyl-[acyl-carrier protein] reductase: TKWG_00205, TKWG_01120, TKWG_08860, fabG, TKWG_12595, TKWG_20655, TKWG_21580, TKWG_25070.
Step 8: 3-Hydroxypimeloyl-[acp] methyl ester => Enoylpimeloyl-[acp] methyl ester. Reaction R10121. No gene is listed for this step.
Step 9: Enoylpimeloyl-[acp] methyl ester => Pimeloyl-[acyl-carrier protein] methyl ester. Reaction R10122. No gene is listed for this step.
Step 10: Pimeloyl-[acyl-carrier protein] methyl ester => Pimeloyl-[acyl-carrier protein]. Reaction R09725. No gene is listed for this step.

[NAD biosynthesis, tryptophan => quinolinate => NAD (module M00912, partly present)]
Step 1: L-Tryptophan => L-Formylkynurenine. L-Tryptophan + Oxygen <=> L-Formylkynurenine (R00678, EC 1.13.11.11). Catalysed by tryptophan 2,3-dioxygenase: TKWG_10170.
Step 2: L-Formylkynurenine => L-Kynurenine. L-Formylkynurenine + H2O <=> Formate + L-Kynurenine (R01959, EC 3.5.1.9). Catalysed by arylformamidase: TKWG_10180.
Step 3: L-Kynurenine => 3-Hydroxy-L-kynurenine. Reaction R01960. No gene is listed for this step.
Step 4: 3-Hydroxy-L-kynurenine => 3-Hydroxyanthranilate. 3-Hydroxy-L-kynurenine + H2O <=> 3-Hydroxyanthranilate + L-Alanine (R02668, EC 3.7.1.3). Catalysed by kynureninase: TKWG_10175.
Step 5: 3-Hydroxyanthranilate => 2-Amino-3-carboxymuconate semialdehyde. Reaction R02665. No gene is listed for this step.
Step 6: 2-Amino-3-carboxymuconate semialdehyde => Quinolinate. Quinolinate + H2O <=> 2-Amino-3-carboxymuconate semialdehyde (R04293). Non-enzymatic.
Step 7: Quinolinate => Nicotinate D-ribonucleotide. Reaction R03348. No gene is listed for this step.
Step 8: Nicotinate D-ribonucleotide => Deamino-NAD+. Reaction R03005 (TKWG_10230), as in step 4 of module M00115.
Step 9: Deamino-NAD+ => NAD+. Reaction R00257 (TKWG_12195), as in step 5 of module M00115.

[Molybdenum cofactor biosynthesis, GTP => molybdenum cofactor (module M00880, partly present)]
Step 1: GTP => (8S)-3',8-Cyclo-7,8-dihydroguanosine 5'-triphosphate. GTP + S-Adenosyl-L-methionine + Reduced acceptor <=> (8S)-3',8-Cyclo-7,8-dihydroguanosine 5'-triphosphate + 5'-Deoxyadenosine + L-Methionine + Acceptor (R09394, EC 4.1.99.22). Catalysed by GTP 3',8-cyclase: moaA (TKWG_06850).
Step 2: (8S)-3',8-Cyclo-7,8-dihydroguanosine 5'-triphosphate => Precursor Z. (8S)-3',8-Cyclo-7,8-dihydroguanosine 5'-triphosphate + H2O <=> Precursor Z + Diphosphate (R11372, EC 4.6.1.17). Catalysed by cyclic pyranopterin monophosphate synthase: TKWG_06890.
Step 3: Precursor Z => Molybdopterin. Precursor Z + 2 Thiocarboxy-[sulfur-carrier protein] <=> Molybdopterin + 2 Sulfur-carrier protein (R09395, EC 2.8.1.12). Catalysed by molybdopterin synthase catalytic subunit: TKWG_06880.
Step 4: Molybdopterin => Adenylated molybdopterin. ATP + Molybdopterin <=> Diphosphate + Adenylated molybdopterin (R09726, EC 2.7.7.75). Catalysed by molybdopterin adenylyltransferase: TKWG_06875; molybdopterin adenylyltransferase: mogA (TKWG_07260).
Step 5: Adenylated molybdopterin => Molybdoenzyme molybdenum cofactor. Reaction R09735. No gene is listed for this step.

[Pantothenate biosynthesis, 2-oxoisovalerate/spermine => pantothenate (module M00913, partly present)]
Step 1: 3-Methyl-2-oxobutanoic acid => 2-Dehydropantoate. 5,10-Methylenetetrahydrofolate + 3-Methyl-2-oxobutanoic acid + H2O <=> Tetrahydrofolate + 2-Dehydropantoate (R01226, EC 2.1.2.11). Catalysed by 3-methyl-2-oxobutanoate hydroxymethyltransferase: TKWG_01970.
Step 2: 2-Dehydropantoate => (R)-Pantoate. (R)-Pantoate + NADP+ <=> 2-Dehydropantoate + NADPH + H+ (R02472, EC 1.1.1.169). Catalysed by 2-dehydropantoate 2-reductase: TKWG_01445.
Step 3: New starting compound: Spermine => 3-Aminopropanal. Reaction R09076. No gene is listed for this step.
Step 4: 3-Aminopropanal => beta-Alanine. 3-Aminopropanal + NAD+ + H2O <=> beta-Alanine + NADH + H+ (R00904, EC 1.2.1.3). Catalysed by aldehyde dehydrogenase (NAD+): TKWG_09155.
Step 5: (R)-Pantoate + beta-Alanine => Pantothenate. ATP + (R)-Pantoate + beta-Alanine <=> AMP + Diphosphate + Pantothenate (R02473, EC 6.3.2.1). Catalysed by pantoate--beta-alanine ligase: panC (TKWG_05880).

[Adenine ribonucleotide biosynthesis, IMP => ADP,ATP (module M00049, partly present)]
Step 1: IMP => N6-(1,2-Dicarboxyethyl)-AMP. Reaction R01135. No gene is listed for this step.
Step 2: N6-(1,2-Dicarboxyethyl)-AMP => AMP. N6-(1,2-Dicarboxyethyl)-AMP <=> Fumarate + AMP (R01083, EC 4.3.2.2). Catalysed by adenylosuccinate lyase: TKWG_10360.
Step 3: AMP => ADP. ATP + AMP <=> 2 ADP (R00127, EC 2.7.4.3). Catalysed by adenylate kinase: adk (TKWG_15050).
Step 4: ADP => ATP. ATP + NDP <=> ADP + Nucleoside triphosphate (R00331, EC 2.7.4.6). Catalysed by nucleoside-diphosphate kinase: TKWG_13490.

[Coenzyme A biosynthesis, pantothenate => CoA (module M00120, partly present)]
Step 1: Pantothenate => D-4'-Phosphopantothenate. ATP + Pantothenate <=> ADP + D-4'-Phosphopantothenate (R03018, EC 2.7.1.33). Catalysed by type III pantothenate kinase: TKWG_04380.
Step 2: D-4'-Phosphopantothenate => (R)-4'-Phosphopantothenoyl-L-cysteine. Reaction R04230 or R04231. No gene is listed for this step.
Step 3: (R)-4'-Phosphopantothenoyl-L-cysteine => Pantetheine 4'-phosphate. Reaction R03269. No gene is listed for this step.
Step 4: Pantetheine 4'-phosphate => Dephospho-CoA. ATP + Pantetheine 4'-phosphate <=> Diphosphate + Dephospho-CoA (R03035, EC 2.7.7.3). Catalysed by pantetheine-phosphate adenylyltransferase: coaD (TKWG_20265).
Step 5: Dephospho-CoA => CoA. ATP + Dephospho-CoA <=> ADP + CoA (R00130, EC 2.7.1.24). Catalysed by dephospho-CoA kinase: coaE (TKWG_05900).

[Biotin biosynthesis, pimeloyl-ACP/CoA => biotin (module M00123, partly present)]
Step 1: Pimeloyl-[acyl-carrier protein] => 8-Amino-7-oxononanoate. Reaction R10124. No gene is listed for this step.
Step 2: New starting compound: Pimeloyl-CoA => 8-Amino-7-oxononanoate. Reaction R03210. No gene is listed for this step.
Step 3: 8-Amino-7-oxononanoate => 7,8-Diaminononanoate. S-Adenosyl-L-methionine + 8-Amino-7-oxononanoate <=> S-Adenosyl-4-methylthio-2-oxobutanoate + 7,8-Diaminononanoate (R03231, EC 2.6.1.62). Catalysed by adenosylmethionine---8-amino-7-oxononanoate aminotransferase: TKWG_16760.
Step 4: 7,8-Diaminononanoate => Dethiobiotin. ATP + 7,8-Diaminononanoate + CO2 <=> ADP + Orthophosphate + Dethiobiotin (R03182, EC 6.3.3.3). Catalysed by dethiobiotin synthetase: TKWG_16765, TKWG_16770.
Step 5: Dethiobiotin => Biotin. Dethiobiotin + Sulfur donor + 2 S-Adenosyl-L-methionine + 2 e- + 2 H+ <=> Biotin + 2 L-Methionine + 2 5'-Deoxyadenosine (R01078, EC 2.8.1.6). Catalysed by biotin synthase: TKWG_06930.

[Further reactions]
- Hydrogenobyrinate a,c diamide => Cob(II)yrinate a,c diamide. Hydrogenobyrinate a,c diamide + Cobalt ion + ATP + H2O <=> Cob(II)yrinate a,c diamide + Orthophosphate + ADP + H+ (R05227, EC 6.6.1.2). Catalysed by cobaltochelatase CobS: TKWG_22570; cobaltochelatase CobT: TKWG_22565.
- Demethylmenaquinol => Menaquinol. Demethylmenaquinol + S-Adenosyl-L-methionine <=> Menaquinol + S-Adenosyl-L-homocysteine (R09736, EC 2.1.1.163). Catalysed by demethylmenaquinone methyltransferase / 2-methoxy-6-polyprenyl-1,4-benzoquinol methylase: ubiE.
- Cob(II)yrinate a,c diamide => Adenosyl cobyrinate a,c diamide. 2 ATP + 2 Cob(II)yrinate a,c diamide + [Reduced NADPH---hemoprotein reductase] <=> 2 Triphosphate + 2 Adenosyl cobyrinate a,c diamide + [Oxidized NADPH---hemoprotein reductase] (R12184, EC 2.5.1.17). Catalysed by cob(I)alamin adenosyltransferase: TKWG_03260.
- Coproporphyrin III => Fe-coproporphyrin III. Fe-coproporphyrin III + 2 H+ <=> Coproporphyrin III + Fe2+ (R11329, EC 4.99.1.9). Catalysed by protoporphyrin/coproporphyrin ferrochelatase: hemH.
- D-Glucose 1-phosphate => UDP-glucose. UTP + D-Glucose 1-phosphate <=> Diphosphate + UDP-glucose (R00289, EC 2.7.7.9). Catalysed by UTP--glucose-1-phosphate uridylyltransferase: TKWG_24000.
- UDP-glucose => UDP-glucuronate. UDP-glucose + H2O + 2 NAD+ <=> UDP-glucuronate + 2 NADH + 2 H+ (R00286, EC 1.1.1.22). Catalysed by UDPglucose 6-dehydrogenase: TKWG_07800.
- L-Gulonate => L-Gulono-1,4-lactone. L-Gulono-1,4-lactone + H2O <=> L-Gulonate (R02933, EC 3.1.1.17). Catalysed by gluconolactonase: TKWG_03875, TKWG_17280.
- L-Glutamine => Carbamoyl phosphate. 2 ATP + L-Glutamine + HCO3- + H2O <=> 2 ADP + Orthophosphate + L-Glutamate + Carbamoyl phosphate (R00575, EC 6.3.5.5). Catalysed by carbamoyl-phosphate synthase large subunit: carB (TKWG_08460); carbamoyl-phosphate synthase small subunit: TKWG_08455.
- Carbamoyl phosphate => N-Carbamoyl-L-aspartate. Carbamoyl phosphate + L-Aspartate <=> Orthophosphate + N-Carbamoyl-L-aspartate (R01397, EC 2.1.3.2). Catalysed by aspartate carbamoyltransferase catalytic subunit: pyrB (TKWG_06205).
- N-Carbamoyl-L-aspartate => (S)-Dihydroorotate. (S)-Dihydroorotate + H2O <=> N-Carbamoyl-L-aspartate (R01993, EC 3.5.2.3). Catalysed by dihydroorotase: TKWG_06215, TKWG_18765.
- Orotidine 5'-phosphate => UMP. Orotidine 5'-phosphate <=> UMP + CO2 (R00965, EC 4.1.1.23). Catalysed by orotidine-5'-phosphate decarboxylase: pyrF (TKWG_20115), pyrF (TKWG_20120).
- [5-(Aminomethyl)furan-3-yl]methyl phosphate => [5-(Aminomethyl)furan-3-yl]methyl diphosphate. [5-(Aminomethyl)furan-3-yl]methyl phosphate + ATP <=> [5-(Aminomethyl)furan-3-yl]methyl diphosphate + ADP (R11039, EC 2.7.4.31). Catalysed by 5-(aminomethyl)-3-furanmethanol phosphate kinase: TKWG_16000.
- 8-Amino-7-(carboxyamino)nonanoate => Dethiobiotin. 8-Amino-7-(carboxyamino)nonanoate + ATP <=> Dethiobiotin + ADP + Orthophosphate (R12934, EC 6.3.3.3). Catalysed by dethiobiotin synthetase: TKWG_16765, TKWG_16770.
- 5,10-Methylenetetrahydrofolate <=> 5,10-Methenyltetrahydrofolate. 5,10-Methylenetetrahydrofolate + NADP+ <=> 5,10-Methenyltetrahydrofolate + NADPH (R01220, EC 1.5.1.5). Catalysed by methylenetetrahydrofolate dehydrogenase (NADP+) / methenyltetrahydrofolate cyclohydrolase: TKWG_11475.
- 5,10-Methenyltetrahydrofolate <=> 10-Formyltetrahydrofolate. 5,10-Methenyltetrahydrofolate + H2O <=> 10-Formyltetrahydrofolate + H+ (R01655, EC 3.5.4.9). Catalysed by methylenetetrahydrofolate dehydrogenase (NADP+) / methenyltetrahydrofolate cyclohydrolase: TKWG_11475.
- gamma-L-Glutamyl-L-cysteine => Glutathione. ATP + gamma-L-Glutamyl-L-cysteine + Glycine <=> ADP + Orthophosphate + Glutathione (R00497, EC 6.3.2.3). Catalysed by glutathione synthase: TKWG_12705.
- Chorismate => 4-Amino-4-deoxychorismate. Chorismate + L-Glutamine <=> 4-Amino-4-deoxychorismate + L-Glutamate (R01716, EC 2.6.1.85). Catalysed by para-aminobenzoate synthetase / 4-amino-4-deoxychorismate lyase: TKWG_19155.
- 4-Amino-4-deoxychorismate => 4-Aminobenzoate. 4-Amino-4-deoxychorismate <=> 4-Aminobenzoate + Pyruvate (R05553, EC 4.1.3.38). Catalysed by para-aminobenzoate synthetase / 4-amino-4-deoxychorismate lyase: TKWG_19155.
- Phylloquinone => Phylloquinol. Phylloquinone + NADH + H+ <=> Phylloquinol + NAD+ (R03816, EC 1.6.5.2). Catalysed by NAD(P)H dehydrogenase (quinone): TKWG_19905; NAD(P)H dehydrogenase (quinone): TKWG_22150.
- Heme => Heme O. Heme + H2O + trans,trans-Farnesyl diphosphate <=> Heme O + Diphosphate (R07411, EC 2.5.1.141). Catalysed by heme o synthase: TKWG_03020.
- GTP => 7,8-Dihydroneopterin 3'-triphosphate. GTP + H2O <=> 7,8-Dihydroneopterin 3'-triphosphate + Formate (R00424, EC 3.5.4.16). Catalysed by GTP cyclohydrolase IA: TKWG_15385.
- 7,8-Dihydroneopterin 3'-triphosphate => 6-Pyruvoyltetrahydropterin. 7,8-Dihydroneopterin 3'-triphosphate <=> 6-Pyruvoyltetrahydropterin + Triphosphate (R04286, EC 4.2.3.12). Catalysed by 6-pyruvoyltetrahydropterin/6-carboxytetrahydropterin synthase: TKWG_16300.
- 4-Methyl-5-(2-phosphooxyethyl)thiazole + 4-Amino-5-hydroxymethyl-2-methylpyrimidine diphosphate => Thiamin monophosphate. 4-Amino-5-hydroxymethyl-2-methylpyrimidine diphosphate + 4-Methyl-5-(2-phosphooxyethyl)thiazole <=> Diphosphate + Thiamin monophosphate (R03223, EC 2.5.1.3). Catalysed by thiamine-phosphate pyrophosphorylase: thiE.
- Menaquinone => Menaquinol. Menaquinone + H+ + NADH <=> Menaquinol + NAD+ (R02964, EC 1.6.5.2). Catalysed by NAD(P)H dehydrogenase (quinone): TKWG_19905; NAD(P)H dehydrogenase (quinone): TKWG_22150.
- NAD+ => NADP+. ATP + NAD+ <=> ADP + NADP+ (R00104, EC 2.7.1.23). Catalysed by NAD+ kinase: ppnK (TKWG_17860).
- Dihydrofolate <=> Folate. Dihydrofolate + NAD+ <=> Folate + NADH + H+ (R02235, EC 1.5.1.3). Catalysed by dihydrofolate reductase: TKWG_20480.
- Folate => Tetrahydrofolate. Tetrahydrofolate + 2 NAD+ <=> Folate + 2 NADH + 2 H+ (R00937, EC 1.5.1.3). Catalysed by dihydrofolate reductase: TKWG_20480.
- Tetrahydrofolate <=> THF-L-glutamate. ATP + Tetrahydrofolate + L-Glutamate <=> ADP + Orthophosphate + THF-L-glutamate (R00942, EC 6.3.2.17). Catalysed by dihydrofolate synthase / folylpolyglutamate synthase: TKWG_11525.
- Folate => Tetrahydrofolate. Tetrahydrofolate + 2 NADP+ <=> Folate + 2 NADPH + 2 H+ (R00940, EC 1.5.1.3). Catalysed by dihydrofolate reductase: TKWG_20480.
- Dihydrofolate <=> Folate. Dihydrofolate + NADP+ <=> Folate + NADPH + H+ (R02236, EC 1.5.1.3). Catalysed by dihydrofolate reductase: TKWG_20480.
- 4-Amino-5-hydroxymethyl-2-methylpyrimidine => 4-Amino-2-methyl-5-(phosphooxymethyl)pyrimidine. ATP + 4-Amino-5-hydroxymethyl-2-methylpyrimidine <=> ADP + 4-Amino-2-methyl-5-(phosphooxymethyl)pyrimidine (R03471, EC 2.7.1.49). Catalysed by hydroxymethylpyrimidine/phosphomethylpyrimidine kinase: TKWG_03755, TKWG_06180.
- Enzyme N6-(dihydrolipoyl)lysine <=> Enzyme N6-(lipoyl)lysine. Enzyme N6-(dihydrolipoyl)lysine + NAD+ <=> Enzyme N6-(lipoyl)lysine + NADH + H+ (R07618, EC 1.8.1.4). Catalysed by dihydrolipoyl dehydrogenase: TKWG_02475, TKWG_11515, TKWG_16520.
- Pyridoxal <=> Pyridoxal phosphate. ATP + Pyridoxal <=> ADP + Pyridoxal phosphate (R00174, EC 2.7.1.35). Catalysed by pyridoxine kinase: pdxK (TKWG_02275).
- L-Methionine => S-Adenosyl-L-methionine. Orthophosphate + Diphosphate + S-Adenosyl-L-methionine <=> ATP + L-Methionine + H2O (R00177, EC 2.5.1.6). Catalysed by S-adenosylmethionine synthetase: TKWG_03360.
- Nicotinamide => Nicotinate. Nicotinamide + H2O <=> Nicotinate + Ammonia (R01268, EC 3.5.1.19). Catalysed by nicotinamidase/pyrazinamidase: TKWG_17175.
- Nicotinate => Nicotinate D-ribonucleotide. Nicotinate D-ribonucleotide + Diphosphate + ADP + Orthophosphate <=> Nicotinate + 5-Phospho-alpha-D-ribose 1-diphosphate + ATP + H2O + H+ (R01724, EC 6.3.4.21). Catalysed by nicotinate phosphoribosyltransferase: TKWG_09690.
- Cob(I)alamin => Cobamide coenzyme. ATP + Cob(I)alamin <=> Triphosphate + Cobamide coenzyme (R01492, EC 2.5.1.17). Catalysed by cob(I)alamin adenosyltransferase: TKWG_03260.
- Pyridoxine <=> Pyridoxine phosphate. ATP + Pyridoxine <=> ADP + Pyridoxine phosphate (R01909, EC 2.7.1.35). Catalysed by pyridoxine kinase: pdxK.
- L-Cysteine => [Enzyme]-S-sulfanylcysteine. [Enzyme]-cysteine + L-Cysteine <=> [Enzyme]-S-sulfanylcysteine + L-Alanine (R07460, EC 2.8.1.7). Catalysed by cysteine desulfurase: TKWG_11010.
- 7,8-Dihydrobiopterin => Tetrahydrobiopterin. Tetrahydrobiopterin + NADP+ <=> 7,8-Dihydrobiopterin + NADPH + H+ (R11765, EC 1.5.1.3). Catalysed by dihydrofolate reductase: TKWG_20480.
- THF-polyglutamate <=> THF-polyglutamate. ATP + THF-polyglutamate(n) + L-Glutamate <=> ADP + Orthophosphate + THF-polyglutamate(n+1) (R04241, EC 6.3.2.17). Catalysed by dihydrofolate synthase / folylpolyglutamate synthase: TKWG_11525.

[Modules complete in this genome]
- Pyrimidine ribonucleotide biosynthesis, UMP => UDP/UTP,CDP/CTP (M00052)
- Lipoic acid biosynthesis, plants and bacteria, octanoyl-ACP => dihydrolipoyl-E2/H (M00881)
